Path2Models BMID000000141412: Propanoate metabolism
Organism: Staphylococcus aureus (strain JH9)
12 reactions and 18 genes.
The model assigns no subsystems; reactions are grouped by the KEGG pathway of their KEGG reaction, so a group may be only a fragment of its pathway. Arrows are two-way because the pipeline did not curate directions.

reaction | equation | compartment | EC | gene rule | PMID
MNXR341_i: Acetyl-CoA:acetyl-CoA C-acetyltransferase | CoA + acetoacetyl-CoA(4-) <-> 2 acetyl-CoA(4-) | intracellular | 2.3.1.16, 2.3.1.9 | SaurJH9_0402 or SaurJH9_0599 | -
MNXR358_i: Acetyl-CoA:carbon-dioxide ligase (ADP-forming) | H(+) + malonyl-CoA(5-) + ADP + phosphate <-> acetyl-CoA(4-) + ATP + bicarbonate | intracellular | 6.4.1.2 | SaurJH9_1585 or SaurJH9_1586 or SaurJH9_1663 or SaurJH9_1664 or SaurJH9_1756 or SaurJH9_1757 | -
MNXR32735_i: beta-alanine:2-oxoglutarate aminotransferase | 3-oxopropanoate + L-glutamate <-> beta-alanine zwitterion + 2-oxoglutarate | intracellular | 2.6.1.19, 2.6.1.55 | SaurJH9_2626 | -
MNXR738_i: L-Alanine:3-oxopropanoate aminotransferase | 3-oxopropanoate + L-alanine zwitterion <-> beta-alanine zwitterion + pyruvate | intracellular | 2.6.1.18 | SaurJH9_2626 | -
MNXR5887_i: ATP:propanoate adenylyltransferase | H(+) + ATP + propionate <-> diphosphate(3-) + propanoyl-AMP(1-) | intracellular | 2.8.3.1, 6.2.1.1, 6.2.1.17 | SaurJH9_1788 or SaurJH9_2631 | -
MNXR5630_i: Propionyladenylate:CoA propionyltransferase | H(+) + AMP + propionyl-CoA(4-) <-> CoA + propanoyl-AMP(1-) | intracellular | 6.2.1.1, 6.2.1.17 | SaurJH9_1788 or SaurJH9_2631 | -
MNXR4375_i: ATP:propanoate phosphotransferase | ATP + propionate <-> propanoyl phosphate + ADP | intracellular | 2.7.2.1, 2.7.2.15 | SaurJH9_1767 | -
MNXR4501_i: propanoyl-CoA:phosphate propanoyltransferase | CoA + propanoyl phosphate <-> propionyl-CoA(4-) + phosphate | intracellular | 2.3.1.8, 2.3.1.n10 | SaurJH9_0611 | -
MNXR3938_i: propanoyl-CoA:formate C-propanoyltransferase | formate + propionyl-CoA(4-) <-> CoA + 2-oxobutanoate | intracellular | 2.3.1.54 | SaurJH9_0210 | -
MNXR96_i: 2-Hydroxybutyrate:NAD+ oxidoreductase | H(+) + NADH(2-) + 2-oxobutanoate <-> 2-hydroxybutyrate + NAD(+) | intracellular | 1.1.1.27 | SaurJH9_0225 or SaurJH9_2624 | -
MNXR4958_i: Succinate:CoA ligase (ADP-forming) | ADP + phosphate + succinyl-CoA(5-) <-> CoA + succinate(2-) + ATP | intracellular | 6.2.1.4, 6.2.1.5 | SaurJH9_1304 or SaurJH9_1305 | -
MNXR55927_i: Succinate:CoA ligase (GDP-forming) | H(+) + CoA + succinate(2-) + GTP <-> GDP(2-) + phosphate + succinyl-CoA(5-) | intracellular | 6.2.1.4 | SaurJH9_1304 or SaurJH9_1305 | -

Genes: SaurJH9_1304, SaurJH9_1305, SaurJH9_0402, SaurJH9_0599, SaurJH9_2626, SaurJH9_1585, SaurJH9_1586, SaurJH9_1663, SaurJH9_1664, SaurJH9_1756, SaurJH9_1757, SaurJH9_0611, SaurJH9_0210, SaurJH9_1788, SaurJH9_2631, SaurJH9_1767, SaurJH9_0225, SaurJH9_2624